One subsystem of Bordetella_SEED_model (BioSystemsUM/merlinv4_paper), a genome-scale metabolic model of an organism or community that the file does not name: 13 reactions and 9 genes.
The model file names no subsystems; reactions are grouped by the subsystem or pathway that their identifiers have in BiGG, VMH, KEGG or MetaCyc, so a group may be only a fragment of its pathway.

- H2O + NAD + D-Erythrose4-phosphate => NADH + 2 H+ + 4-Phosphoerythronate in the cytosol_0. D-erythrose 4-phosphate:NAD+ oxidoreductase (EC 1.2.1.72), encoded by BP1000.
- NAD + 4-(Phosphonooxy)-threonine <=> NADH + H+ + 2-Amino-3-oxo-4-phosphonooxybutyrate in the cytosol_0. NAD-dependent threonine 4-phosphate dehydrogenase (EC 1.1.1.262), encoded by BP2789 or BP2789.
- H+ + 2-Amino-3-oxo-4-phosphonooxybutyrate => CO2 + 3-Amino-2-oxopropyl phosphate in the cytosol_0. rxn05116, encoded by BP2789.
- 1-deoxy-D-xylulose5-phosphate + 3-Amino-2-oxopropyl phosphate => 2 H2O + Phosphate + H+ + Pyridoxine phosphate in the cytosol_0. pyridoxine 5'-phosphate synthase (EC 2.6.99.2), encoded by BP2078.
- ATP + Pyridoxol <=> ADP + H+ + Pyridoxine phosphate in the cytosol_0. ATP pyridoxine 5 phosphotransferase (EC 2.7.1.-, 2.7.1.35), encoded by BP1321 or BP1084.
- O2 + Pyridoxine phosphate => Pyridoxal phosphate + H2O2 in the cytosol_0. Pyridoxine 5-phosphate:oxygen oxidoreductase (deaminating) (EC 1.4.3.5), encoded by BP3251.
- ATP + Pyridoxal <=> ADP + Pyridoxal phosphate + H+ in the cytosol_0. ATP:pyridoxal 5'-phosphotransferase (EC 2.7.1.35), encoded by BP1321 or BP1084.
- H+ + 3-Hydroxy-2-methylpyridine-4,5-dicarboxylate <=> CO2 + 3-Hydroxy-2-methylpyridine-5-carboxylate in the cytosol_0. 3-Hydroxy-2-methylpyridine-4,5-dicarboxylate 4-carboxy-lyase (EC 4.1.1.51), encoded by BP0683.
- H2O + 4-(Phosphonooxy)-threonine => Phosphate + 4-Hydroxy-L-threonine in the cytosol_0. O-Phospho-4-hydroxy-L-threonine phospho-lyase (adding water) (EC 4.2.3.1), encoded by BP2783.
- ATP + PM <=> ADP + H+ + Pyridoxamine phosphate in the cytosol_0. ATP:pyridoxal 5'-phosphotransferase (EC 2.7.1.35), encoded by BP1321 or BP1084.
- H2O + O2 + Pyridoxamine phosphate => NH3 + Pyridoxal phosphate + H2O2 in the cytosol_0. Pyridoxamine-5'-phosphate:oxygen oxidoreductase (deaminating) (EC 1.4.3.5), encoded by BP3251.
- 2-Oxoglutarate + 4-(Phosphonooxy)-threonine <=> L-Glutamate + 2-Oxo-3-hydroxy-4-phosphobutanoate in the cytosol_0. O-Phospho-4-hydroxy-L-threonine:2-oxoglutarate aminotransferase (EC 2.6.1.52), encoded by BP0945.
- D-Ribulose5-phosphate + L-Glutamine + Glyceraldehyde3-phosphate => Phosphate + Pyridoxal phosphate + H+ + L-Glutamate + 3 H2O in the cytosol_0. Pyridoxal 5 phosphate synthase, encoded by unknown gene.

Subsystem: Vitamin B6 metabolism